One subsystem of AGORA2 Escherichia coli 5905, a genome-scale metabolic model of Escherichia coli 5905, version 2.01: 3 reactions and 1 gene.

- 3-Fluorocyclohexadiene-cis,cis-1,2-diol-1-carboxylate + NAD+ -> 3-Fluorocatechol + CO2 + NADH in the cytosol. 3-fluorocyclohexadiene-cis,cis-1,2-diol-1-carboxylate:NAD+oxidoreductase (decarboxylating), encoded by WP_000347633.1.
- 4-Fluorocyclohexadiene-cis,cis-1,2-diol-1-carboxylate + NAD+ <-> 4-Fluorocatechol + CO2 + NADH in the cytosol. 4-fluorocyclohexadiene-cis,cis-1,2-diol-1-carboxylate:NAD+oxidoreductase (decarboxylating), encoded by WP_000347633.1.
- 5-Fluorocyclohexadiene-cis,cis-1,2-diol-1-carboxylate + NAD+ <-> 4-Fluorocatechol + CO2 + NADH in the cytosol. 5-Fluorocyclohexadiene-cis,cis-1,2-diol-1-carboxylate:NAD+oxidoreductase (decarboxylating), encoded by WP_000347633.1.

Subsystem: Fluorobenzoate degradation